Pathway: D-Amino acid metabolism - Bacillus anthracis CDC 684
KEGG pathway bah00470
Organism: Bacillus anthracis CDC 684 (Prokaryotes > Bacteria > Bacilli > Bacillus)
Genes are placed on KEGG's reference pathway by orthology. The organism may not use every step.
Class: Metabolism > Metabolism of other amino acids

[Reactions]
- D-Ornithine <=> 5-Amino-2-oxopentanoic acid. D-Ornithine + 2-Oxo acid <=> 5-Amino-2-oxopentanoic acid + D-Amino acid (R02459, EC 2.6.1.21). Catalysed by D-alanine transaminase: dat1 (BAMEG_2340), dat2 (BAMEG_5518).
- D-Arginine <=> 5-Guanidino-2-oxopentanoate. D-Arginine + 2-Oxo acid <=> 5-Guanidino-2-oxopentanoate + D-Amino acid (R02924, EC 2.6.1.21). Catalysed by D-alanine transaminase: dat1, dat2.
- L-Arginine <=> D-Arginine (R00567, EC 5.1.1.10). Catalysed by amino-acid racemase: BAMEG_5039, BAMEG_2373.
- L-Alanine <=> D-Alanine (R00401, EC 5.1.1.1). Catalysed by alanine racemase: dal2 (BAMEG_2512), dal1 (BAMEG_0281).
- D-Alanine <=> Pyruvate. D-Alanine + 2-Oxoglutarate <=> Pyruvate + D-Glutamate (R01148, EC 2.6.1.21). Catalysed by D-alanine transaminase: dat1, dat2.
- D-Alanine => D-Alanyl-D-alanine. ATP + 2 D-Alanine <=> ADP + Orthophosphate + D-Alanyl-D-alanine (R01150, EC 6.3.2.4). Catalysed by D-alanine-D-alanine ligase: ddlB (BAMEG_1985), BAMEG_0273.
- D-Alanine <=> Pyruvate. D-Amino acid + Pyruvate <=> 2-Oxo acid + D-Alanine (R01344, EC 2.6.1.21). Catalysed by D-alanine transaminase: dat1, dat2.
- D-Alanine => O-D-Alanyl-poly(ribitol phosphate). ATP + D-Alanine + Poly(ribitol phosphate) <=> AMP + Diphosphate + O-D-Alanyl-poly(ribitol phosphate) (R02718, EC 6.1.1.13). Catalysed by D-alanine--poly(phosphoribitol) ligase subunit 1: dltA (BAMEG_3204); D-alanine--poly(phosphoribitol) ligase subunit 2: dltC (BAMEG_3206).
- L-Aspartate <=> D-Aspartate (R00491, EC 5.1.1.13). Catalysed by aspartate racemase: BAMEG_1953.
- L-Glutamine <=> D-Glutamine (R00579, EC 5.1.1.10). Catalysed by amino-acid racemase: BAMEG_5039, BAMEG_2373.
- D-Glutamine => D-Glutamate. D-Glutamine + H2O <=> D-Glutamate + Ammonia (R01579, EC 3.5.1.2). Catalysed by glutaminase: glsA1 (BAMEG_4109), glsA2 (BAMEG_1455); phosphoribosylformylglycinamidine synthase subunit PurQ / glutaminase: purQ (BAMEG_0351).
- D-Glutamate => UDP-N-acetylmuramoyl-L-alanyl-D-glutamate. ATP + UDP-N-acetylmuramoyl-L-alanine + D-Glutamate <=> ADP + Orthophosphate + UDP-N-acetylmuramoyl-L-alanyl-D-glutamate (R02783, EC 6.3.2.9). Catalysed by UDP-N-acetylmuramoylalanine--D-glutamate ligase: murD (BAMEG_0576).
- N-Acetyl-D-glutamate <=> N-Acetyl-L-glutamate (R13097, EC 5.1.1.25). Catalysed by L-Ala-D/L-Glu epimerase / N-acetyl-D-glutamate racemase: BAMEG_1746.
- L-Glutamate <=> D-Glutamate (R00260, EC 5.1.1.3). Catalysed by glutamate racemase: racE2 (BAMEG_4753), racE1 (BAMEG_3710).
- L-Serine <=> D-Serine (R00589, EC 5.1.1.10). Catalysed by amino-acid racemase: BAMEG_5039, BAMEG_2373.
- D-Serine <=> Pyruvate. D-Serine <=> Pyruvate + Ammonia (R00221, EC 4.3.1.18). Catalysed by D-serine dehydratase: dsdA (BAMEG_2806).
- L-Ornithine <=> D-Ornithine (R00672, EC 5.1.1.10). Catalysed by amino-acid racemase: BAMEG_5039, BAMEG_2373.
- D-Phenylalanine <=> Phenylpyruvate. D-Phenylalanine + 2-Oxoglutarate <=> Phenylpyruvate + D-Glutamate (R01582, EC 2.6.1.21). Catalysed by D-alanine transaminase: dat1, dat2.
- L-Cysteine <=> D-Cysteine (R00903, EC 5.1.1.10). Catalysed by amino-acid racemase: BAMEG_5039, BAMEG_2373.
- D-Cysteine => Pyruvate. D-Cysteine + H2O <=> Hydrogen sulfide + Ammonia + Pyruvate (R01874, EC 4.4.1.15). Catalysed by D-cysteine desulfhydrase: BAMEG_1379.
- L-Proline <=> D-Proline (R01255, EC 5.1.1.4). Catalysed by proline racemase: BAMEG_3661, BAMEG_1762.
- LL-2,6-Diaminoheptanedioate <=> meso-2,6-Diaminoheptanedioate (R02735, EC 5.1.1.7). Catalysed by diaminopimelate epimerase: dapF (BAMEG_5228).
- meso-2,6-Diaminoheptanedioate => L-Lysine. meso-2,6-Diaminoheptanedioate <=> L-Lysine + CO2 (R00451, EC 4.1.1.20). Catalysed by diaminopimelate decarboxylase: lysA (BAMEG_3155).
- L-Lysine <=> D-Lysine (R00460, EC 5.1.1.10). Catalysed by amino-acid racemase: BAMEG_5039, BAMEG_2373.
- D-Lysine => 6-Amino-2-oxohexanoate. D-Lysine + 2-Oxo acid <=> 6-Amino-2-oxohexanoate + D-Amino acid (R02851, EC 2.6.1.21). Catalysed by D-alanine transaminase: dat1, dat2.
